A KEGG organism pathway
Organism: Staphylococcus ratti (Prokaryotes > Bacteria > Bacilli > Staphylococcus) (part 6 of 6)
Projected from a reference pathway through KEGG orthologs, so not all of it need apply to this organism.

Further reactions
* Glycerone <=> Glycerone phosphate. Phosphoenolpyruvate + Glycerone <=> Pyruvate + Glycerone phosphate (R01012, EC 2.7.1.121). Catalysed by phosphoenolpyruvate---glycerone phosphotransferase subunit DhaK: dhaK (LN051_01270); phosphoenolpyruvate---glycerone phosphotransferase subunit DhaL: dhaL (LN051_01275); phosphoenolpyruvate---glycerone phosphotransferase subunit DhaM: LN051_01280.
* 4-Aminobutyraldehyde <=> 4-Aminobutanoate. 4-Aminobutyraldehyde + NADP+ + H2O <=> 4-Aminobutanoate + NADPH + H+ (R01986, EC 1.2.1.3). Catalysed by aldehyde dehydrogenase (NAD+): LN051_03175.
* 4-Aminobutyraldehyde <=> 4-Aminobutanoate. 4-Aminobutyraldehyde + NAD+ + H2O <=> 4-Aminobutanoate + NADH + H+ (R02549, EC 1.2.1.3). Catalysed by aldehyde dehydrogenase (NAD+): LN051_03175.
* Putrescine <=> N-Acetylputrescine. Acetyl-CoA + Putrescine <=> CoA + N-Acetylputrescine (R01154, EC 2.3.1.57). Catalysed by diamine N-acetyltransferase: LN051_07325.
* 3,4-Dihydroxymandelaldehyde <=> 3,4-Dihydroxyphenylethyleneglycol. 3,4-Dihydroxyphenylethyleneglycol + NAD+ <=> 3,4-Dihydroxymandelaldehyde + NADH + H+ (R04880, EC 1.1.1.1). Catalysed by alcohol dehydrogenase: LN051_02040.
* L-Glutamate 5-semialdehyde <=> L-Glutamate. L-Glutamate 5-semialdehyde + NAD+ + H2O <=> L-Glutamate + NADH + H+ (R00245, EC 1.2.1.88). Catalysed by 1-pyrroline-5-carboxylate dehydrogenase: pruA.
* 3'-Phosphoadenylyl sulfate <=> Adenylyl sulfate. 3'-Phosphoadenylyl sulfate + H2O <=> Adenylyl sulfate + Orthophosphate (R00508, EC 3.1.3.7). Catalysed by bifunctional oligoribonuclease and PAP phosphatase NrnA: LN051_04990.
* Lactose <=> Lactose 6'-phosphate. Protein N(pi)-phospho-L-histidine + Lactose <=> Protein histidine + Lactose 6'-phosphate (R04393, EC 2.7.1.207). Catalysed by lactose PTS system EIIA component: LN051_02890; lactose PTS system EIICB component: LN051_02895.
* Lactose 6'-phosphate <=> D-Galactose 6-phosphate. Lactose 6'-phosphate + H2O <=> beta-D-Glucose + D-Galactose 6-phosphate (R03256, EC 3.2.1.85). Catalysed by 6-phospho-beta-galactosidase: lacG (LN051_02900).
* D-Galactose 6-phosphate <=> D-Tagatose 6-phosphate (R03240, EC 5.3.1.26). Catalysed by galactose-6-phosphate isomerase: lacA (LN051_02875), lacB (LN051_02880).
* Raffinose <=> Melibiose. Raffinose + H2O <=> Melibiose + D-Fructose (R02410, EC 3.2.1.26). Catalysed by beta-fructofuranosidase: LN051_03580.
* Stachyose <=> D-Gal alpha 1->6D-Gal alpha 1->6D-Glucose. Stachyose + H2O <=> D-Gal alpha 1->6D-Gal alpha 1->6D-Glucose + D-Fructose (R03635, EC 3.2.1.26). Catalysed by beta-fructofuranosidase: LN051_03580.
* sn-Glycerol 3-phosphate <=> Glycerone phosphate. sn-Glycerol 3-phosphate + NAD+ <=> Glycerone phosphate + NADH + H+ (R00842, EC 1.1.1.94). Catalysed by glycerol-3-phosphate dehydrogenase (NAD(P)+): LN051_06035.
* sn-Glycerol 3-phosphate <=> Glycerone phosphate. sn-Glycerol 3-phosphate + NADP+ <=> Glycerone phosphate + NADPH + H+ (R00844, EC 1.1.1.94). Catalysed by glycerol-3-phosphate dehydrogenase (NAD(P)+): LN051_06035.
* sn-Glycerol 3-phosphate <=> Glycerol. ATP + Glycerol <=> ADP + sn-Glycerol 3-phosphate (R00847, EC 2.7.1.30). Catalysed by glycerol kinase: glpK (LN051_06740).
* sn-Glycerol 3-phosphate <=> Glycerone phosphate. sn-Glycerol 3-phosphate + FAD <=> Glycerone phosphate + FADH2 (R00848, EC 1.1.5.3). Catalysed by glycerol-3-phosphate dehydrogenase: LN051_06735.
* sn-Glycerol 3-phosphate <=> 1-Acyl-sn-glycerol 3-phosphate. Acyl phosphate + sn-Glycerol 3-phosphate <=> 1-Acyl-sn-glycerol 3-phosphate + Orthophosphate (R12241, EC 2.3.1.275). Catalysed by acyl phosphate:glycerol-3-phosphate acyltransferase: plsY (LN051_06475).
* 1,2-Diacyl-sn-glycerol <=> Phosphatidate. ATP + 1,2-Diacyl-sn-glycerol <=> ADP + Phosphatidate (R02240, EC 2.7.1.107). Catalysed by diacylglycerol kinase (ATP): LN051_03840.
* 1,2-Diacyl-sn-glycerol <=> 3-D-Glucosyl-1,2-diacylglycerol. UDP-glucose + 1,2-Diacyl-sn-glycerol <=> UDP + 3-D-Glucosyl-1,2-diacylglycerol (R02689, EC 2.4.1.315). Catalysed by processive 1,2-diacylglycerol beta-glucosyltransferase: LN051_08195.
* 3-D-Glucosyl-1,2-diacylglycerol <=> Diglucosyldiacylglycerol. 3-D-Glucosyl-1,2-diacylglycerol + UDP-glucose <=> Diglucosyldiacylglycerol + UDP (R04377, EC 2.4.1.315). Catalysed by processive 1,2-diacylglycerol beta-glucosyltransferase: LN051_08195.
* Diglucosyldiacylglycerol <=> Glycerophosphoglycoglycerolipid. Phosphatidylglycerol + Diglucosyldiacylglycerol <=> 1,2-Diacyl-sn-glycerol + Glycerophosphoglycoglycerolipid (R05081, EC 2.7.8.20). Catalysed by lipoteichoic acid synthase: ltaS (LN051_09420).
* alpha-Kojibiosyldiacylglycerol <=> Glycerophosphoglycoglycerolipid. Phosphatidylglycerol + alpha-Kojibiosyldiacylglycerol <=> 1,2-Diacyl-sn-glycerol + Glycerophosphoglycoglycerolipid (R10849, EC 2.7.8.20). Catalysed by lipoteichoic acid synthase: ltaS.
* N-Acetyl-D-glucosamine 6-phosphate <=> D-Glucosamine 6-phosphate. N-Acetyl-D-glucosamine 6-phosphate + H2O <=> D-Glucosamine 6-phosphate + Acetate (R02059, EC 3.5.1.25). Catalysed by N-acetylglucosamine-6-phosphate deacetylase: nagA (LN051_04215).
* N-Acetyl-D-glucosamine 6-phosphate <=> N-Acetyl-D-mannosamine 6-phosphate (R02087, EC 5.1.3.9). Catalysed by N-acylglucosamine-6-phosphate 2-epimerase: LN051_10095.
* N-Acetyl-D-glucosamine 6-phosphate <=> N-Acetylmuramic acid 6-phosphate. (R)-Lactate + N-Acetyl-D-glucosamine 6-phosphate <=> N-Acetylmuramic acid 6-phosphate + H2O (R08555, EC 4.2.1.126). Catalysed by N-acetylmuramic acid 6-phosphate etherase: murQ (LN051_02315).
* CDP-diacylglycerol <=> Phosphatidylglycerophosphate. CDP-diacylglycerol + sn-Glycerol 3-phosphate <=> CMP + Phosphatidylglycerophosphate (R01801, EC 2.7.8.5). Catalysed by CDP-diacylglycerol---glycerol-3-phosphate 3-phosphatidyltransferase: pgsA (LN051_06835).
* Phosphatidylglycerophosphate <=> Phosphatidylglycerol. Phosphatidylglycerophosphate + H2O <=> Phosphatidylglycerol + Orthophosphate (R02029, EC 3.1.3.27). Catalysed by phosphatidylglycerophosphatase: LN051_05435.
* Cardiolipin <=> Phosphatidylglycerol. 2 Phosphatidylglycerol <=> Cardiolipin + Glycerol (R07390, EC 2.7.8.-). Catalysed by cardiolipin synthase A/B: cls (LN051_01095), cls (LN051_03350).
* D-Glucose 6-phosphate <=> D-Glucose. ATP + D-Glucose <=> ADP + D-Glucose 6-phosphate (R00299, EC 2.7.1.2). Catalysed by glucokinase: LN051_05725.
* D-Glucose 6-phosphate <=> D-Fructose 6-phosphate (R00771, EC 5.3.1.9). Catalysed by glucose-6-phosphate isomerase: LN051_08420.
* D-Ornithine <=> 5-Amino-2-oxopentanoic acid. D-Ornithine + 2-Oxo acid <=> 5-Amino-2-oxopentanoic acid + D-Amino acid (R02459, EC 2.6.1.21). Catalysed by D-alanine transaminase: dat.
* Glutathione <=> Cys-Gly. Glutathione + H2O <=> Cys-Gly + L-Glutamate (R00494, EC 3.4.19.13). Catalysed by gamma-glutamyltranspeptidase / glutathione hydrolase: LN051_01050.
* Cys-Gly <=> Glycine + L-Cysteine. Cys-Gly + H2O <=> L-Cysteine + Glycine (R00899, EC 3.4.11.1). Catalysed by leucyl aminopeptidase: LN051_08535.
* Glutathione <=> (5-L-Glutamyl)-L-amino acid. Glutathione + L-Amino acid <=> Cys-Gly + (5-L-Glutamyl)-L-amino acid (R01262, EC 2.3.2.2). Catalysed by gamma-glutamyltranspeptidase / glutathione hydrolase: LN051_01050.
* R-S-Glutathione <=> R-S-Cysteinylglycine. R-S-Glutathione + H2O <=> R-S-Cysteinylglycine + L-Glutamate (R03916, EC 2.3.2.2). Catalysed by gamma-glutamyltranspeptidase / glutathione hydrolase: LN051_01050.
* R-S-Cysteinylglycine <=> S-Substituted L-cysteine. R-S-Cysteinylglycine + H2O <=> S-Substituted L-cysteine + Glycine (R04951, EC 3.4.11.1). Catalysed by leucyl aminopeptidase: LN051_08535.
* Glutathione disulfide <=> Glutathione. Hydrogen peroxide + 2 Glutathione <=> Glutathione disulfide + 2 H2O (R00274, EC 1.11.1.9). Catalysed by glutathione peroxidase: LN051_06710.
* Nitroalkane <=> Nitrite. Ethylnitronate + Oxygen + Reduced FMN <=> Acetaldehyde + Nitrite + FMN + H2O (R00025, EC 1.13.12.16). Catalysed by nitronate monooxygenase: LN051_08650.
* 4-Hydroxy-2-oxoglutarate <=> Glyoxylate. 4-Hydroxy-2-oxoglutarate <=> Pyruvate + Glyoxylate (R00470, EC 4.1.3.42). Catalysed by 2-dehydro-3-deoxyphosphogluconate aldolase / (4S)-4-hydroxy-2-oxoglutarate aldolase: LN051_00650.
* L-Asparagine <=> L-Aspartate. L-Asparagine + H2O <=> L-Aspartate + Ammonia (R00485, EC 3.5.1.1). Catalysed by L-asparaginase: LN051_06015.
* Formamide <=> Ammonia. Formamide + H2O <=> Formate + Ammonia (R00524, EC 3.5.1.49). Catalysed by formamidase: LN051_08470.
* ITP <=> IMP. ITP + H2O <=> IMP + Diphosphate (R00720, EC 3.6.1.66). Catalysed by XTP/dITP diphosphohydrolase: LN051_07485.
* ITP <=> IDP. ATP + IDP <=> ADP + ITP (R00722, EC 2.7.4.6). Catalysed by nucleoside-diphosphate kinase: ndk.
* Ethanol <=> Acetaldehyde. Ethanol + NAD+ <=> Acetaldehyde + NADH + H+ (R00754, EC 1.1.1.1). Catalysed by alcohol dehydrogenase: LN051_02040.
* D-Ribose <=> D-Ribose 5-phosphate. ATP + D-Ribose <=> ADP + D-Ribose 5-phosphate (R01051, EC 2.7.1.15). Catalysed by ribokinase: rbsK (LN051_00845).
* ADP-ribose <=> D-Ribose 5-phosphate. ADP-ribose + H2O <=> AMP + D-Ribose 5-phosphate (R01054, EC 3.6.1.13, 3.6.1.-). Catalysed by ADP-ribose diphosphatase: LN051_05940.
* Butanoylphosphate <=> Butanoyl-CoA. Butanoyl-CoA + Orthophosphate <=> CoA + Butanoylphosphate (R01174, EC 2.3.1.19). Catalysed by phosphate butyryltransferase: LN051_05860.
* 2-Oxosuccinamate <=> Oxaloacetate. 2-Oxosuccinamate + H2O <=> Oxaloacetate + Ammonia (R00348, EC 3.5.1.3). Catalysed by omega-amidase: LN051_03605.
* Acyl-[acyl-carrier protein] <=> trans-2,3-Dehydroacyl-[acyl-carrier protein]. Acyl-[acyl-carrier protein] + NADP+ <=> trans-2,3-Dehydroacyl-[acyl-carrier protein] + NADPH + H+ (R01404, EC 1.3.1.10). Catalysed by enoyl-[acyl-carrier protein] reductase I: fabI.
* Deoxycytidine <=> dCMP. ATP + Deoxycytidine <=> ADP + dCMP (R01666, EC 2.7.1.74). Catalysed by deoxyadenosine/deoxycytidine kinase: LN051_10145.
* Butanoylphosphate <=> Butanoic acid. ATP + Butanoic acid <=> ADP + Butanoylphosphate (R01688, EC 2.7.2.7). Catalysed by butyrate kinase: buk (LN051_05865).
* (R)-S-Lactoylglutathione <=> (R)-Lactate. (R)-S-Lactoylglutathione + H2O <=> Glutathione + (R)-Lactate (R01736, EC 3.1.2.6). Catalysed by hydroxyacylglutathione hydrolase: LN051_05735.
* O-Acetyl-L-homoserine <=> L-Homoserine. Acetyl-CoA + L-Homoserine <=> CoA + O-Acetyl-L-homoserine (R01776, EC 2.3.1.31). Catalysed by homoserine O-acetyltransferase/O-succinyltransferase: LN051_00065.
* O-Acetyl-L-homoserine <=> L-Homocysteine. O-Acetyl-L-homoserine + Thiosulfate + Thioredoxin + H+ <=> L-Homocysteine + Sulfite + Thioredoxin disulfide + Acetate (R02026). Catalysed by cystathionine gamma-synthase: LN051_11240.
* Imidazole-4-acetaldehyde <=> Imidazole-4-acetate. Imidazole-4-acetaldehyde + NAD+ + H2O <=> Imidazole-4-acetate + NADH + H+ (R04065, EC 1.2.1.3). Catalysed by aldehyde dehydrogenase (NAD+): LN051_03175.
* Nicotinamide-beta-riboside <=> Nicotinamide. Nicotinamide-beta-riboside + Orthophosphate <=> Nicotinamide + alpha-D-Ribose 1-phosphate (R02294, EC 2.4.2.1). Catalysed by purine-nucleoside phosphorylase: deoD.
* Nicotinamide D-ribonucleotide <=> NAD+. ATP + Nicotinamide D-ribonucleotide <=> Diphosphate + NAD+ (R00137, EC 2.7.7.18). Catalysed by nicotinate-nucleotide adenylyltransferase: nadD.
* Deoxycytidine <=> Deoxyuridine. Deoxycytidine + H2O <=> Deoxyuridine + Ammonia (R02485, EC 3.5.4.5). Catalysed by cytidine deaminase: cdd.
* Deoxyuridine <=> dUMP. ATP + Deoxyuridine <=> ADP + dUMP (R02099, EC 2.7.1.21). Catalysed by thymidine kinase: LN051_03190.
* Deoxyuridine <=> Uracil. Deoxyuridine + Orthophosphate <=> Uracil + 2-Deoxy-D-ribose 1-phosphate (R02484, EC 2.4.2.2, 2.4.2.1). Catalysed by pyrimidine-nucleoside phosphorylase: LN051_03100; purine-nucleoside phosphorylase: deoD.
* (R)-S-Lactoylglutathione <=> Methylglyoxal. (R)-S-Lactoylglutathione <=> Glutathione + Methylglyoxal (R02530, EC 4.4.1.5). Catalysed by lactoylglutathione lyase: LN051_01760.
* beta-D-Fructose 6-phosphate <=> alpha-D-Glucose 6-phosphate. alpha-D-Glucose 6-phosphate <=> beta-D-Fructose 6-phosphate (R02740, EC 5.3.1.9). Catalysed by glucose-6-phosphate isomerase: LN051_08420.
* 2-Deoxy-D-ribose 1-phosphate <=> 2-Deoxy-D-ribose 5-phosphate (R02749, EC 5.4.2.7). Catalysed by phosphopentomutase: deoB.
* 2-Deoxy-D-ribose 5-phosphate <=> D-Glyceraldehyde 3-phosphate. 2-Deoxy-D-ribose 5-phosphate <=> D-Glyceraldehyde 3-phosphate + Acetaldehyde (R01066, EC 4.1.2.4). Catalysed by deoxyribose-phosphate aldolase: deoC (LN051_01210).
* 2-Deoxy-D-ribose 5-phosphate <=> Deoxyribose. 2-Deoxy-D-ribose 5-phosphate + ADP <=> Deoxyribose + ATP (R02750, EC 2.7.1.15). Catalysed by ribokinase: rbsK.
* 3-Oxoacyl-[acyl-carrier protein] <=> (3R)-3-Hydroxyacyl-[acyl-carrier protein]. (3R)-3-Hydroxyacyl-[acyl-carrier protein] + NADP+ <=> 3-Oxoacyl-[acyl-carrier protein] + NADPH + H+ (R02767, EC 1.1.1.100). Catalysed by 3-oxoacyl-[acyl-carrier protein] reductase: LN051_06850, fabG.
* (3R)-3-Hydroxyacyl-[acyl-carrier protein] <=> trans-2,3-Dehydroacyl-[acyl-carrier protein]. (3R)-3-Hydroxyacyl-[acyl-carrier protein] <=> trans-2,3-Dehydroacyl-[acyl-carrier protein] + H2O (R10208, EC 4.2.1.59). Catalysed by 3-hydroxyacyl-[acyl-carrier-protein] dehydratase: fabZ.
* UDP-N-acetylmuramoyl-L-alanine <=> UDP-N-acetylmuramoyl-L-alanyl-D-glutamate. ATP + UDP-N-acetylmuramoyl-L-alanine + D-Glutamate <=> ADP + Orthophosphate + UDP-N-acetylmuramoyl-L-alanyl-D-glutamate (R02783, EC 6.3.2.9). Catalysed by UDP-N-acetylmuramoylalanine--D-glutamate ligase: murD (LN051_07380).
* UDP-N-acetylmuramoyl-L-alanyl-D-glutamate <=> UDP-N-acetylmuramoyl-L-alanyl-gamma-D-glutamyl-L-lysine. ATP + UDP-N-acetylmuramoyl-L-alanyl-D-glutamate + L-Lysine <=> ADP + Orthophosphate + UDP-N-acetylmuramoyl-L-alanyl-gamma-D-glutamyl-L-lysine (R02786, EC 6.3.2.7). Catalysed by UDP-N-acetylmuramoyl-L-alanyl-D-glutamate-L-lysine ligase: LN051_08190.
* UDP-N-acetylmuramoyl-L-alanyl-gamma-D-glutamyl-L-lysine <=> UDPMurNAc(oyl-L-Ala-D-gamma-Glu-L-Lys-D-Ala-D-Ala). ATP + UDP-N-acetylmuramoyl-L-alanyl-gamma-D-glutamyl-L-lysine + D-Alanyl-D-alanine <=> ADP + Orthophosphate + UDPMurNAc(oyl-L-Ala-D-gamma-Glu-L-Lys-D-Ala-D-Ala) (R04573, EC 6.3.2.10). Catalysed by UDP-N-acetylmuramoyl-tripeptide--D-alanyl-D-alanine ligase: LN051_03390.
* UDPMurNAc(oyl-L-Ala-D-gamma-Glu-L-Lys-D-Ala-D-Ala) <=> MurAc(oyl-L-Ala-D-gamma-Glu-L-Lys-D-Ala-D-Ala)-diphospho-undecaprenol. UDPMurNAc(oyl-L-Ala-D-gamma-Glu-L-Lys-D-Ala-D-Ala) + di-trans,poly-cis-Undecaprenyl phosphate <=> UMP + MurAc(oyl-L-Ala-D-gamma-Glu-L-Lys-D-Ala-D-Ala)-diphospho-undecaprenol (R05629, EC 2.7.8.13). Catalysed by phospho-N-acetylmuramoyl-pentapeptide-transferase: mraY.
* MurAc(oyl-L-Ala-D-gamma-Glu-L-Lys-D-Ala-D-Ala)-diphospho-undecaprenol <=> Undecaprenyl-diphospho-N-acetylmuramoyl-(N-acetylglucosamine)-L-alanyl-gamma-D-glutamyl-L-lysyl-D-alanyl-D-alanine. MurAc(oyl-L-Ala-D-gamma-Glu-L-Lys-D-Ala-D-Ala)-diphospho-undecaprenol + UDP-N-acetyl-alpha-D-glucosamine <=> Undecaprenyl-diphospho-N-acetylmuramoyl-(N-acetylglucosamine)-L-alanyl-gamma-D-glutamyl-L-lysyl-D-alanyl-D-alanine + UDP (R05662, EC 2.4.1.227). Catalysed by UDP-N-acetylglucosamine--N-acetylmuramyl-(pentapeptide) pyrophosphoryl-undecaprenol N-acetylglucosamine transferase: LN051_06260.
* Undecaprenyl-diphospho-N-acetylmuramoyl-(N-acetylglucosamine)-L-alanyl-gamma-D-glutamyl-L-lysyl-D-alanyl-D-alanine <=> Undecaprenyl-diphospho-N-acetylmuramoyl-(N-acetylglucosamine)-L-alanyl-D-isoglutaminyl-L-lysyl-D-alanyl-D-alanine. ATP + Undecaprenyl-diphospho-N-acetylmuramoyl-(N-acetylglucosamine)-L-alanyl-gamma-D-glutamyl-L-lysyl-D-alanyl-D-alanine + Ammonia <=> ADP + Orthophosphate + Undecaprenyl-diphospho-N-acetylmuramoyl-(N-acetylglucosamine)-L-alanyl-D-isoglutaminyl-L-lysyl-D-alanyl-D-alanine (R05030, EC 6.3.5.13). Catalysed by lipid II isoglutaminyl synthase (glutamine-hydrolysing): LN051_03880; lipid II isoglutaminyl synthase (glutamine-hydrolysing): LN051_03875.
* Undecaprenyl-diphospho-N-acetylmuramoyl-(N-acetylglucosamine)-L-alanyl-D-isoglutaminyl-L-lysyl-D-alanyl-D-alanine <=> Undecaprenyl-diphospho-N-acetylmuramoyl-(N-acetylglucosamine)-L-alanyl-D-isoglutaminyl-L-lysyl-(glycyl)-D-alanyl-D-alanine. Glycyl-tRNA(Gly) + Undecaprenyl-diphospho-N-acetylmuramoyl-(N-acetylglucosamine)-L-alanyl-D-isoglutaminyl-L-lysyl-D-alanyl-D-alanine <=> tRNA(Gly) + Undecaprenyl-diphospho-N-acetylmuramoyl-(N-acetylglucosamine)-L-alanyl-D-isoglutaminyl-L-lysyl-(glycyl)-D-alanyl-D-alanine (R08776, EC 2.3.2.16). Catalysed by peptidoglycan pentaglycine glycine transferase (the first glycine): LN051_02565.
* Undecaprenyl-diphospho-N-acetylmuramoyl-(N-acetylglucosamine)-L-alanyl-D-isoglutaminyl-L-lysyl-(glycyl)-D-alanyl-D-alanine <=> Undecaprenyl-diphospho-N-acetylmuramoyl-(N-acetylglucosamine)-L-alanyl-D-isoglutaminyl-L-lysyl-(glycyl)3-D-alanyl-D-alanine. 2 Glycyl-tRNA(Gly) + Undecaprenyl-diphospho-N-acetylmuramoyl-(N-acetylglucosamine)-L-alanyl-D-isoglutaminyl-L-lysyl-(glycyl)-D-alanyl-D-alanine <=> 2 tRNA(Gly) + Undecaprenyl-diphospho-N-acetylmuramoyl-(N-acetylglucosamine)-L-alanyl-D-isoglutaminyl-L-lysyl-(glycyl)3-D-alanyl-D-alanine (R08777, EC 2.3.2.17). Catalysed by peptidoglycan pentaglycine glycine transferase (the second and third glycine): LN051_06405.
* Undecaprenyl-diphospho-N-acetylmuramoyl-(N-acetylglucosamine)-L-alanyl-D-isoglutaminyl-L-lysyl-(glycyl)3-D-alanyl-D-alanine <=> Undecaprenyl-diphospho-N-acetylmuramoyl-(N-acetylglucosamine)-L-alanyl-D-isoglutaminyl-L-lysyl-(glycyl)5-D-alanyl-D-alanine. 2 Glycyl-tRNA(Gly) + Undecaprenyl-diphospho-N-acetylmuramoyl-(N-acetylglucosamine)-L-alanyl-D-isoglutaminyl-L-lysyl-(glycyl)3-D-alanyl-D-alanine <=> 2 tRNA(Gly) + Undecaprenyl-diphospho-N-acetylmuramoyl-(N-acetylglucosamine)-L-alanyl-D-isoglutaminyl-L-lysyl-(glycyl)5-D-alanyl-D-alanine (R08778, EC 2.3.2.18). Catalysed by peptidoglycan pentaglycine glycine transferase (the fourth and fifth glycine): LN051_06400.
* XTP <=> Xanthosine 5'-phosphate. XTP + H2O <=> Xanthosine 5'-phosphate + Diphosphate (R02720, EC 3.6.1.66). Catalysed by XTP/dITP diphosphohydrolase: LN051_07485.
* Pantetheine <=> Pantetheine 4'-phosphate. ATP + Pantetheine <=> ADP + Pantetheine 4'-phosphate (R02971, EC 2.7.1.33). Catalysed by type II pantothenate kinase: coaW.
* 3-Mercaptolactate <=> Mercaptopyruvate. 3-Mercaptolactate + NAD+ <=> Mercaptopyruvate + NADH + H+ (R03104, EC 1.1.1.27). Catalysed by L-lactate dehydrogenase: LN051_00290, LN051_04700.
* UDP-N-acetylmuramoyl-L-alanine <=> UDP-N-acetylmuramate. ATP + UDP-N-acetylmuramate + L-Alanine <=> ADP + Orthophosphate + UDP-N-acetylmuramoyl-L-alanine (R03193, EC 6.3.2.8). Catalysed by UDP-N-acetylmuramate--alanine ligase: murC (LN051_04810).
* O-Acetyl-L-homoserine <=> L-Cystathionine. O-Acetyl-L-homoserine + L-Cysteine <=> L-Cystathionine + Acetate (R03217, EC 2.5.1.48). Catalysed by cystathionine gamma-synthase: LN051_11240.
* 4-Trimethylammoniobutanal <=> 4-Trimethylammoniobutanoate. 4-Trimethylammoniobutanal + NAD+ + H2O <=> 4-Trimethylammoniobutanoate + NADH + H+ (R03283, EC 1.2.1.3). Catalysed by aldehyde dehydrogenase (NAD+): LN051_03175.
* 2',3'-Cyclic AMP <=> 3'-AMP. 2',3'-Cyclic AMP + H2O <=> 3'-AMP (R03537, EC 3.1.4.16). Catalysed by 2',3'-cyclic-nucleotide 2'-phosphodiesterase / 3'-nucleotidase: LN051_08155; 2',3'-cyclic-nucleotide 2'-phosphodiesterase: LN051_06800.
* 3'-AMP <=> Adenosine. 3'-AMP + H2O <=> Adenosine + Orthophosphate (R01562, EC 3.1.3.6). Catalysed by 2',3'-cyclic-nucleotide 2'-phosphodiesterase / 3'-nucleotidase: LN051_08155.
* 2',3'-Cyclic UMP <=> 3'-UMP. 2',3'-Cyclic UMP + H2O <=> 3'-UMP (R03538, EC 3.1.4.16). Catalysed by 2',3'-cyclic-nucleotide 2'-phosphodiesterase / 3'-nucleotidase: LN051_08155; 2',3'-cyclic-nucleotide 2'-phosphodiesterase: LN051_06800.
* 3'-UMP <=> Uridine. 3'-UMP + H2O <=> Uridine + Orthophosphate (R01877, EC 3.1.3.6). Catalysed by 2',3'-cyclic-nucleotide 2'-phosphodiesterase / 3'-nucleotidase: LN051_08155.
* Carbamate <=> Carbamoyl phosphate. ATP + Carbamate <=> ADP + Carbamoyl phosphate (R01395, EC 2.7.2.2, 6.3.5.5). Catalysed by carbamate kinase: arcC; carbamoyl-phosphate synthase large subunit: carB; carbamoyl-phosphate synthase small subunit: LN051_07285.
* L-Selenocysteine <=> L-Alanine + Hydrogen selenide. L-Selenocysteine + Reduced acceptor <=> Hydrogen selenide + L-Alanine + Acceptor (R03599, EC 4.4.1.16). Catalysed by cysteine desulfurase / selenocysteine lyase: LN051_08670.
* Glutaminyl-tRNA <=> L-Glutamyl-tRNA(Gln). Glutaminyl-tRNA + L-Glutamate + Orthophosphate + ADP <=> L-Glutamyl-tRNA(Gln) + L-Glutamine + ATP + H2O (R03905, EC 6.3.5.7). Catalysed by aspartyl-tRNA(Asn)/glutamyl-tRNA(Gln) amidotransferase subunit A: gatA (LN051_03830); aspartyl-tRNA(Asn)/glutamyl-tRNA(Gln) amidotransferase subunit B: gatB (LN051_03835); aspartyl-tRNA(Asn)/glutamyl-tRNA(Gln) amidotransferase subunit C: gatC (LN051_03825).
* L-Glutamyl-tRNA(Gln) <=> L-Glutamate. ATP + L-Glutamate + tRNA(Gln) <=> AMP + Diphosphate + L-Glutamyl-tRNA(Gln) (R03651, EC 6.1.1.24). Catalysed by nondiscriminating glutamyl-tRNA synthetase: gltX.
* 2',3'-Cyclic CMP <=> 3'-CMP. 2',3'-Cyclic CMP + H2O <=> 3'-CMP (R03929, EC 3.1.4.16). Catalysed by 2',3'-cyclic-nucleotide 2'-phosphodiesterase / 3'-nucleotidase: LN051_08155; 2',3'-cyclic-nucleotide 2'-phosphodiesterase: LN051_06800.
* 3'-CMP <=> Cytidine. 3'-CMP + H2O <=> Cytidine + Orthophosphate (R02370, EC 3.1.3.6). Catalysed by 2',3'-cyclic-nucleotide 2'-phosphodiesterase / 3'-nucleotidase: LN051_08155.
* O-1-Alk-1-enyl-2-acyl-sn-glycero-3-phosphoethanolamine <=> 1-Alkenyl-2-acylglycerol. O-1-Alk-1-enyl-2-acyl-sn-glycero-3-phosphoethanolamine + H2O <=> 1-Alkenyl-2-acylglycerol + Ethanolamine phosphate (R07381, EC 3.1.4.3). Catalysed by phospholipase C: sph.
* 5-Hydroxyindoleacetaldehyde <=> 5-Hydroxyindoleacetate. 5-Hydroxyindoleacetaldehyde + NAD+ + H2O <=> 5-Hydroxyindoleacetate + H+ + NADH (R04903, EC 1.2.1.3). Catalysed by aldehyde dehydrogenase (NAD+): LN051_03175.
* L-Selenocysteine <=> L-Selenocystathionine. O-Phosphorylhomoserine + L-Selenocysteine <=> L-Selenocystathionine + Orthophosphate (R04944, EC 2.5.1.48). Catalysed by cystathionine gamma-synthase: LN051_11240.
* L-Selenocystathionine <=> Selenohomocysteine. L-Selenocystathionine + H2O <=> Selenohomocysteine + Ammonia + Pyruvate (R04941, EC 4.4.1.13). Catalysed by cysteine-S-conjugate beta-lyase: LN051_11245.
* Selenohomocysteine <=> L-Selenomethionine. Selenohomocysteine + 5-Methyltetrahydropteroyltri-L-glutamate <=> L-Selenomethionine + Tetrahydropteroyltri-L-glutamate (R09365, EC 2.1.1.13, 2.1.1.14). Catalysed by 5-methyltetrahydropteroyltriglutamate--homocysteine methyltransferase: metE; methionine synthase / methylenetetrahydrofolate reductase (NADH): LN051_11250.
* L-Selenomethionine <=> Selenomethionyl-tRNA(Met). ATP + L-Selenomethionine + tRNA(Met) <=> AMP + Diphosphate + Selenomethionyl-tRNA(Met) (R04773, EC 6.1.1.10). Catalysed by methionyl-tRNA synthetase: metG (LN051_10615).
* L-Selenocysteine <=> L-Selenocystathionine. O-Succinyl-L-homoserine + L-Selenocysteine <=> L-Selenocystathionine + Succinate (R04946, EC 2.5.1.48). Catalysed by cystathionine gamma-synthase: LN051_11240.
* D-Urobilinogen <=> Bilirubin beta-diglucuronide. Bilirubin beta-diglucuronide + 2 H2O + 3 Reduced acceptor <=> D-Urobilinogen + 2 D-Glucuronate + 3 Acceptor (R04979, EC 3.2.1.31). Catalysed by beta-glucuronidase: uidA.
* 2',3'-Cyclic GMP <=> Guanosine 3'-phosphate. 2',3'-Cyclic GMP + H2O <=> Guanosine 3'-phosphate (R05135, EC 3.1.4.16). Catalysed by 2',3'-cyclic-nucleotide 2'-phosphodiesterase / 3'-nucleotidase: LN051_08155; 2',3'-cyclic-nucleotide 2'-phosphodiesterase: LN051_06800.
* Guanosine 3'-phosphate <=> Guanosine. Guanosine 3'-phosphate + H2O <=> Guanosine + Orthophosphate (R02148, EC 3.1.3.6). Catalysed by 2',3'-cyclic-nucleotide 2'-phosphodiesterase / 3'-nucleotidase: LN051_08155.
* trans-3-Chloroacrylic acid <=> trans-3-Chloroallyl aldehyde. trans-3-Chloroallyl aldehyde + H2O <=> trans-3-Chloroacrylic acid + 2 H+ (R05237, EC 1.2.1.3). Catalysed by aldehyde dehydrogenase (NAD+): LN051_03175.
* trans-3-Chloroallyl aldehyde <=> trans-3-Chloro-2-propene-1-ol. trans-3-Chloro-2-propene-1-ol + NAD+ <=> trans-3-Chloroallyl aldehyde + NADH + H+ (R05233, EC 1.1.1.1). Catalysed by alcohol dehydrogenase: LN051_02040.
* cis-3-Chloroacrylic acid <=> cis-3-Chloroallyl aldehyde. cis-3-Chloroallyl aldehyde + H2O <=> cis-3-Chloroacrylic acid + 2 H+ (R05238, EC 1.2.1.3). Catalysed by aldehyde dehydrogenase (NAD+): LN051_03175.
* cis-3-Chloroallyl aldehyde <=> cis-3-Chloro-2-propene-1-ol. cis-3-Chloro-2-propene-1-ol + NAD+ <=> cis-3-Chloroallyl aldehyde + NADH + H+ (R05234, EC 1.1.1.1). Catalysed by alcohol dehydrogenase: LN051_02040.
* Chloroacetic acid <=> Chloroacetaldehyde. Chloroacetaldehyde + NAD+ + H2O <=> Chloroacetic acid + NADH + H+ (R05286, EC 1.2.1.3). Catalysed by aldehyde dehydrogenase (NAD+): LN051_03175.
* 4-Chlorocatechol <=> 5-Chloro-2-hydroxymuconic semialdehyde. 4-Chlorocatechol + Oxygen <=> 5-Chloro-2-hydroxymuconic semialdehyde (R05406, EC 1.13.11.2). Catalysed by catechol 2,3-dioxygenase: LN051_08845.
* (R)-Lipoate <=> Lipoyl-AMP. ATP + (R)-Lipoate <=> Diphosphate + Lipoyl-AMP (R07770, EC 6.3.1.20). Catalysed by lipoate---protein ligase: LN051_08140.
* (S)-2-Aminobutanoate <=> 2-Oxobutanoate. (S)-2-Aminobutanoate + 2-Oxoglutarate <=> 2-Oxobutanoate + L-Glutamate (R10991, EC 2.6.1.42). Catalysed by branched-chain amino acid aminotransferase: LN051_10200.
* (R)-Lipoate <=> Enzyme N6-(lipoyl)lysine. ATP + (R)-Lipoate + [Lipoyl-carrier protein]-L-lysine <=> Protein N6-(lipoyl)lysine + AMP + Diphosphate (R11143, EC 6.3.1.20). Catalysed by lipoate---protein ligase: LN051_08140.
* Acyl-[acyl-carrier protein] <=> Acyl phosphate. Acyl-[acyl-carrier protein] + Orthophosphate <=> Acyl phosphate + Acyl-carrier protein (R12240, EC 2.3.1.274). Catalysed by phosphate acyltransferase: plsX (LN051_07125).
* (R)-Lipoate <=> Lipoylprotein. ATP + (R)-Lipoate + Glycine cleavage system H <=> Lipoylprotein + AMP + Diphosphate (R12433, EC 6.3.1.20). Catalysed by lipoate---protein ligase: LN051_08140.
* Dihydrolipoate <=> Dihydrolipoyl-AMP. ATP + Dihydrolipoate <=> Dihydrolipoyl-AMP + Diphosphate (R12434). Catalysed by lipoate---protein ligase: LN051_08140.
* Acyl-[acyl-carrier protein] + Malonyl-[acyl-carrier protein] <=> 3-Oxoacyl-[acyl-carrier protein] + CO2 + Acyl-carrier protein (R02768, EC 2.3.1.179). Catalysed by 3-oxoacyl-[acyl-carrier-protein] synthase II: fabF.

Other genes on the map
* atpB (LN051_03240): F0F1 ATP synthase subunit [K02108]
* atpE (LN051_03245): F0F1 ATP synthase subunit [K02110]
* atpA (LN051_03260): F0F1 ATP synthase subunit alpha [K02111; EC 7.1.2.2, 7.2.2.1]
* atpD (LN051_03270): F0F1 ATP synthase subunit beta [K02112; EC 7.1.2.2, 7.2.2.1]
* LN051_03255: F0F1 ATP synthase subunit delta [K02113]
* LN051_03275: F0F1 ATP synthase subunit epsilon [K02114]
* LN051_03265: F0F1 ATP synthase subunit gamma [K02115]
* nagB (LN051_10090): glucosamine-6-phosphate deaminase [K02564; EC 3.5.99.6]
* LN051_08540: NAD(P)/FAD-dependent oxidoreductase [K03885; EC 1.6.5.9]
* sgtB (LN051_03970): monofunctional peptidoglycan glycosyltransferase SgtB [K04478; EC 2.4.99.28]
* LN051_06140: penicillin-binding protein [K05366; EC 2.4.99.28, 3.4.16.4]
* pbp4 (LN051_09760): penicillin-binding protein PBP4 [K07258; EC 3.4.16.4]
* LN051_02575: aminotransferase class I/II-fold pyridoxal phosphate-dependent enzyme [K08969; EC 2.6.1.117]
* LN051_04855: penicillin-binding protein [K12551; EC 2.4.99.28]
* LN051_07390: penicillin-binding protein [K12552; EC 3.4.-.-]
* LN051_05675: penicillin-binding protein 2 [K12553; EC 3.4.-.-]
* LN051_03735: aldehyde dehydrogenase [K25072; EC 1.2.99.10, 1.2.99.-]
* LN051_08395: fumarylacetoacetate hydrolase family protein [K29029; EC 5.3.2.2]

Name of this pathway: Metabolic pathways - Staphylococcus ratti
KEGG pathway srai01100

Modules complete in this genome
* Valine/isoleucine biosynthesis, pyruvate => valine / 2-oxobutanoate => isoleucine (M00019)
* Cysteine biosynthesis, serine => cysteine (M00021)
* Tryptophan biosynthesis, chorismate => tryptophan (M00023)
* Riboflavin biosynthesis, plants and bacteria, GTP => riboflavin/FMN/FAD (M00125)
* Tetrahydrofolate biosynthesis, GTP => THF (M00126)
* C10-C20 isoprenoid biosynthesis, bacteria (M00364)
* De novo purine biosynthesis, PRPP + glutamine => IMP (M00048)
* Adenine ribonucleotide biosynthesis, IMP => ADP,ATP (M00049)
* Guanine ribonucleotide biosynthesis, IMP => GDP,GTP (M00050)
* Pyrimidine ribonucleotide biosynthesis, UMP => UDP/UTP,CDP/CTP (M00052)
* Deoxyribonucleotide biosynthesis, ADP/GDP/CDP/UDP => dATP/dGTP/dCTP/dUTP (M00053)
* beta-Oxidation, acyl-CoA synthesis (M00086)
* C1-unit interconversion, prokaryotes (M00140)
* Formaldehyde assimilation, ribulose monophosphate pathway (M00345)
* Histidine degradation, histidine => N-formiminoglutamate => glutamate (M00045)
* Citrate cycle, first carbon oxidation, oxaloacetate => 2-oxoglutarate (M00010)
* Citrate cycle, second carbon oxidation, 2-oxoglutarate => oxaloacetate (M00011)
* Glycolysis, core module involving three-carbon compounds (M00002)
* Gluconeogenesis, oxaloacetate => fructose-6P (M00003)
* PRPP biosynthesis, ribose-5P => PRPP (M00005)
* Pentose phosphate pathway, oxidative phase, glucose-6P => ribulose-5P (M00006)
* Glycolysis (Embden-Meyerhof pathway), glucose => pyruvate (M00001)
* Menaquinone biosynthesis, chorismate (+ polyprenyl-PP) => menaquinol (M00116)
* Pantothenate biosynthesis, valine/L-aspartate => pantothenate (M00119)
* Pentose phosphate pathway, non-oxidative phase, fructose-6P => ribose-5P (M00007)
* Citrate cycle (TCA cycle, Krebs cycle) (M00009)
* Methionine biosynthesis, aspartate => homoserine => methionine (M00017)
* Threonine biosynthesis, aspartate => homoserine => threonine (M00018)
* Coenzyme A biosynthesis, pantothenate => CoA (M00120)
* Biotin biosynthesis, pimeloyl-ACP/CoA => biotin (M00123)
* C5 isoprenoid biosynthesis, non-mevalonate pathway (M00096)
* Assimilatory sulfate reduction, sulfate => H2S (M00176)
* UDP-Glc biosynthesis, Glc => UDP-Glc (M00549)
* Betaine biosynthesis, choline => betaine (M00555)
* Glycine cleavage system (M00621)
* Cytochrome aa3-600 menaquinol oxidase (M00416)
* Isoleucine biosynthesis, threonine => 2-oxobutanoate => isoleucine (M00570)
* F-type ATPase, prokaryotes and chloroplasts (M00157)
* Biotin biosynthesis, BioW pathway, pimelate => pimeloyl-CoA => biotin (M00577)
* Phosphate acetyltransferase-acetate kinase pathway, acetyl-CoA => acetate (M00579)
* Pentose phosphate pathway, archaea, fructose-6P => ribose-5P (M00580)
* Leucine biosynthesis, 2-oxoisovalerate => 2-oxoisocaproate (M00432)
* Fatty acid biosynthesis, initiation (M00082)
* Fatty acid biosynthesis, elongation (M00083)
* Pyruvate oxidation, pyruvate => acetyl-CoA (M00307)
* Arginine biosynthesis, ornithine => arginine (M00844)
* Staphyloferrin B biosynthesis, L-serine => staphyloferrin B (M00875)
* Staphyloferrin A biosynthesis, L-ornithine => staphyloferrin A (M00876)
* Lipoic acid biosynthesis, animals and bacteria, octanoyl-ACP => dihydrolipoyl-H => dihydrolipoyl-E2 (M00883)
* Molybdenum cofactor biosynthesis, GTP => molybdenum cofactor (M00880)
* Staphylopine biosynthesis, L-histidine => staphylopine (M00949)
* Proline degradation, proline => glutamate (M00970)
* Proline metabolism (M00972)
* Heme biosynthesis, bacteria, glutamyl-tRNA => coproporphyrin III => heme (M00926)
* UDP-GlcNAc biosynthesis, prokaryotes, Fru-6P => UDP-GlcNAc (M00909)
* Pyridoxal phosphate biosynthesis, R5P + glyceraldehyde-3P + glutamine => pyridoxal-P (M00916)
* Thiamine salvage pathway, HMP/HET => TMP (M00899)
* UDP-MurNAc biosynthesis, Fru-6P => UDP-MurNAc (M00995)
* PreQ1 biosynthesis, GTP => 7-Aminomethyl-7-deazaguanine (M00988)
* UDP-ManNAcA biosynthesis, UDP-GlcNAc => UDP-ManNAcA (M01014)

Related pathways
* Glycolysis / Gluconeogenesis; Citrate cycle (TCA cycle); Pentose phosphate pathway; Pentose and glucuronate interconversions; Fructose and mannose metabolism; Galactose metabolism; Ascorbate and aldarate metabolism; Fatty acid biosynthesis; Fatty acid degradation; Ubiquinone and other terpenoid-quinone biosynthesis; Oxidative phosphorylation; Arginine biosynthesis; Purine metabolism; Pyrimidine metabolism; Alanine, aspartate and glutamate metabolism; Glycine, serine and threonine metabolism; Monobactam biosynthesis; Cysteine and methionine metabolism; Valine, leucine and isoleucine degradation; Valine, leucine and isoleucine biosynthesis; Lysine biosynthesis; Lysine degradation; Arginine and proline metabolism; Histidine metabolism; Tyrosine metabolism; Phenylalanine metabolism; Benzoate degradation; Tryptophan metabolism; Phenylalanine, tyrosine and tryptophan biosynthesis; Novobiocin biosynthesis; beta-Alanine metabolism; Taurine and hypotaurine metabolism; Selenocompound metabolism; Cyanoamino acid metabolism; D-Amino acid metabolism; Glutathione metabolism; Starch and sucrose metabolism; Amino sugar and nucleotide sugar metabolism; Streptomycin biosynthesis; O-Antigen nucleotide sugar biosynthesis; O-Antigen repeat unit biosynthesis; Exopolysaccharide biosynthesis; Peptidoglycan biosynthesis; Teichoic acid biosynthesis; Glycerolipid metabolism; Inositol phosphate metabolism; Glycerophospholipid metabolism; alpha-Linolenic acid metabolism; Pyruvate metabolism; Xylene degradation; Chloroalkane and chloroalkene degradation; Naphthalene degradation; Glyoxylate and dicarboxylate metabolism; Propanoate metabolism; Butanoate metabolism; C5-Branched dibasic acid metabolism; One carbon pool by folate; Methane metabolism; Carbon fixation by Calvin cycle; Other carbon fixation pathways; Thiamine metabolism; Riboflavin metabolism; Vitamin B6 metabolism; Nicotinate and nicotinamide metabolism; Pantothenate and CoA biosynthesis; Biotin metabolism; Lipoic acid metabolism; Folate biosynthesis; Porphyrin metabolism; Terpenoid backbone biosynthesis; Pinene, camphor and geraniol degradation; Nitrogen metabolism; Sulfur metabolism; Biosynthesis of various other secondary metabolites; Biosynthesis of various antibiotics
